# Cardiolipin Biosynthesis CL(15:0/i-16:0/18:0/i-18:0) (SMP0279535)

Organism: Mus musculus
Category: Metabolite Pathway / Metabolic

## Description
Cardiolipin (CL) is an important component of the inner mitochondrial membrane where it constitutes about 20% of the total lipid composition. It is essential for the optimal function of numerous enzymes that are involved in mitochondrial energy metabolism (Wikipedia). Cardiolipin biosynthesis occurs mainly in the mitochondria, but there also exists an alternative synthesis route for CDP-diacylglycerol that takes place in the endoplasmic reticulum. This second route may supplement this pathway. All membrane-localized enzymes are coloured dark green in the image. First, dihydroxyacetone phosphate (or glycerone phosphate) from glycolysis is used by the cytosolic enzyme glycerol-3-phosphate dehydrogenase [NAD(+)] to synthesize sn-glycerol 3-phosphate. Second, the mitochondrial outer membrane enzyme glycerol-3-phosphate acyltransferase esterifies an acyl-group to the sn-1 position of sn-glycerol 3-phosphate to form 1-acyl-sn-glycerol 3-phosphate (lysophosphatidic acid or LPA). Third, the enzyme 1-acyl-sn-glycerol-3-phosphate acyltransferase converts LPA into phosphatidic acid (PA or 1,2-diacyl-sn-glycerol 3-phosphate) by esterifying an acyl-group to the sn-2 position of the glycerol backbone. PA is then transferred to the inner mitochondrial membrane to continue cardiolipin synthesis. Fourth, magnesium-dependent phosphatidate cytidylyltransferase catalyzes the conversion of PA into CDP-diacylglycerol. Fifth, CDP-diacylglycerol--glycerol-3-phosphate 3-phosphatidyltransferase synthesizes phosphatidylglycerophosphate (PGP). Sixth, phosphatidylglycerophosphatase and protein-tyrosine phosphatase dephosphorylates PGP to form phosphatidylglycerol (PG). Last, cardiolipin synthase catalyzes the synthesis of cardiolipin by transferring a phosphatidyl group from a second CDP-diacylglycerol to PG. It requires a divalent metal cation cofactor.

## References
PMID 3027100, PMID 3755721, PMID 3015943, PMID 1721057, PMID 16682971, PMID 16141072